iCTH754 (maranasgroup/iCTH669): Peptidoglycan biosynthesis
Organism: an organism or community that the file does not name
5 reactions and 2 genes.
The model file names no subsystems; reactions are grouped by the subsystem or pathway that their identifiers have in BiGG, VMH, KEGG or MetaCyc, so a group may be only a fragment of its pathway.

1. undecaprenyl-diphosphate phosphohydrolase, EC 3.6.1.27
   H2O_c + Bactoprenyl diphosphate c -> 2 H plus c + Phosphate_c + Undecaprenylphosphate_c  (cytosol)
   Genes: CLO1313_RS15125_CDS_1 [CLO1313_RS15125]

2. UDPMurAc(oyl-L-Ala-D-gamma-Glu-L-Lys-D-Ala-D-Ala):undecaprenyl-phosphate phospho-N-acetylmuramoyl-pentapeptide-transferase, EC 2.7.8.13
   UDPMurAcoyl L Ala D gamma Glu L Lys D Ala D Ala c + Undecaprenylphosphate_c -> MurAcoyl L Ala D gamma Glu L Lys D Ala D Ala diphospho undecaprenol c + UMP_c  (cytosol)
   Genes: CLO1313_RS06300_CDS_1 [CLO1313_RS06300]

3. UDP-N-acetylmuramoyl-L-alanyl-gamma-D-glutamyl-meso-2,6-diaminopimeloyl-D-alanyl-D-alanine:undecaprenyl-phosphate phospho-N-acetylmuramoyl-pentapeptide-transferase, EC 2.7.8.13
   Undecaprenylphosphate_c + UDP N acetylmuramoyl L alanyl D glutamyl 6 carboxy L lysyl D alanyl D alanine c -> Undecaprenyl diphospho N acetylmuramoyl L alanyl D glutamyl meso 2 6 diaminopimeloyl D alanyl D alanine c + UMP_c  (cytosol)
   Genes: CLO1313_RS06300_CDS_1 [CLO1313_RS06300]

4. glycyl-tRNA:undecaprenyl-diphospho-N-acetylmuramoyl-(N-acetylglucosamine)-L-alanyl-D-isoglutaminyl-L-lysyl-D-alanyl-D-alanine N6-glycyltransferase, EC 2.3.2.-, 2.3.2.16
   Glycyl tRNAGly c + Undecaprenyl diphospho N acetylmuramoyl N acetylglucosamine L alanyl D isoglutaminyl L lysyl D alanyl D alanine c -> H plus c + tRNAGly_c + cpd17666_c  (cytosol)

5. L-alanyl-tRNA:undecaprenyl-diphospho-N-acetylmuramoyl-(N-acetylglucosamine)-L-alanyl-gamma-D-glutamyl-L-lysyl-D-alanyl-D-alanine N6-alanyltransferase, EC 2.3.2.10
   L Alanyl tRNA c + Undecaprenyl diphospho N acetylmuramoyl N acetylglucosamine L alanyl gamma D glutamyl L lysyl D alanyl D alanine c -> H plus c + tRNAAla_c + cpd17675_c  (cytosol)

Genes: CLO1313_RS15125_CDS_1, CLO1313_RS06300_CDS_1